Homologous recombination - Amycolatopsis sp. BJA-103
KEGG pathway amyb03440
Organism: Amycolatopsis sp. BJA-103 (Prokaryotes > Bacteria > Actinomycetota > Amycolatopsis)
Projected from a reference pathway through KEGG orthologs, so not all of it need apply to this organism.
Class: Genetic Information Processing > Replication and repair

[Genes]
  BKN51_01700: single-stranded DNA-binding protein [K03111]
  BKN51_33615: single-stranded DNA-binding protein [K03111]
  BKN51_21215: single-stranded DNA-binding protein [K03111]
  BKN51_34025: DNA replication/repair protein RecF [K03629]
  BKN51_02605: DNA repair protein RecO [K03584]
  BKN51_31725: recombination protein RecR [K06187]
  BKN51_04225: recombinase RecA [K03553]
  BKN51_18245: DNA polymerase I [K02335; EC 2.7.7.7]
  BKN51_09750: Holliday junction DNA helicase RuvA [K03550]
  BKN51_09755: Holliday junction DNA helicase RuvB [K03551; EC 5.6.2.4]
  BKN51_09745: crossover junction endodeoxyribonuclease RuvC [K01159; EC 3.1.21.10]
  BKN51_24115: ATP-dependent DNA helicase RecG [K03655; EC 5.6.2.4]
  BKN51_22415: DNA polymerase III subunit alpha [K02337; EC 2.7.7.7]
  BKN51_25825: DNA polymerase III subunit alpha [K02337; EC 2.7.7.7]
  BKN51_31405: DNA polymerase III subunit beta [K02338; EC 2.7.7.7]
  BKN51_34015: DNA polymerase III subunit beta [K02338; EC 2.7.7.7]
  BKN51_31740: DNA polymerase III subunit gamma/tau [K02343; EC 2.7.7.7]
  BKN51_02255: DNA polymerase III subunit delta [K02340; EC 2.7.7.7]
  BKN51_31100: DNA polymerase III subunit delta' [K02341; EC 2.7.7.7]
  BKN51_09420: hypothetical protein [K02342; EC 2.7.7.7]
  BKN51_22060: hypothetical protein [K02342; EC 2.7.7.7]
  BKN51_34905: hypothetical protein [K02342; EC 2.7.7.7]
  BKN51_06375: primosome assembly protein PriA [K04066; EC 5.6.2.4]
